# Biosynthesis of cofactors - Morganella morganii (part 1 of 2)
KEGG pathway mmk01240
Organism: Morganella morganii (Prokaryotes > Bacteria > Enterobacteria > Morganella)
The steps and any description are KEGG's general ones. This genome's genes are matched to them by orthology.
Class: Pathway map

## Heme biosynthesis, plants and bacteria, glutamate => heme (module M00121, complete in this genome)
(1) L-Glutamate => L-Glutamyl-tRNA(Glu). tRNA(Glu) + L-Glutamate + ATP <=> L-Glutamyl-tRNA(Glu) + Diphosphate + AMP (R05578, EC 6.1.1.17). Catalysed by glutamyl-tRNA synthetase: MU9_2863.
(2) L-Glutamyl-tRNA(Glu) => (S)-4-Amino-5-oxopentanoate. L-Glutamyl-tRNA(Glu) + NADPH + H+ <=> (S)-4-Amino-5-oxopentanoate + tRNA(Glu) + NADP+ (R04109, EC 1.2.1.70). Catalysed by glutamyl-tRNA reductase: MU9_1990.
(3) (S)-4-Amino-5-oxopentanoate => 5-Aminolevulinate. 5-Aminolevulinate <=> (S)-4-Amino-5-oxopentanoate (R02272, EC 5.4.3.8). Catalysed by glutamate-1-semialdehyde 2,1-aminomutase: MU9_1146.
(4) 5-Aminolevulinate => Porphobilinogen. 2 5-Aminolevulinate <=> Porphobilinogen + 2 H2O (R00036, EC 4.2.1.24). Catalysed by porphobilinogen synthase: MU9_1952.
(5) Porphobilinogen => Hydroxymethylbilane. 4 Porphobilinogen + H2O <=> Hydroxymethylbilane + 4 Ammonia (R00084, EC 2.5.1.61). Catalysed by hydroxymethylbilane synthase: MU9_240.
(6) Hydroxymethylbilane => Uroporphyrinogen III. Hydroxymethylbilane <=> Uroporphyrinogen III + H2O (R03165, EC 4.2.1.75). Catalysed by uroporphyrinogen-III synthase: MU9_241.
(7) Uroporphyrinogen III => Coproporphyrinogen III. Uroporphyrinogen III <=> Coproporphyrinogen III + 4 CO2 (R03197, EC 4.1.1.37). Catalysed by uroporphyrinogen decarboxylase: MU9_710.
(8) Coproporphyrinogen III => Protoporphyrinogen IX. Coproporphyrinogen III + Oxygen <=> Protoporphyrinogen IX + 2 CO2 + 2 H2O (R03220, EC 1.3.3.3). Catalysed by coproporphyrinogen III oxidase: MU9_1719. Alternatively: Coproporphyrinogen III + 2 S-Adenosyl-L-methionine <=> Protoporphyrinogen IX + 2 CO2 + 2 L-Methionine + 2 5'-Deoxyadenosine (R06895, EC 1.3.98.3). Catalysed by oxygen-independent coproporphyrinogen III oxidase: MU9_609.
(9) Protoporphyrinogen IX => Protoporphyrin. Protoporphyrinogen IX + 3 Quinone <=> Protoporphyrin + 3 Hydroquinone (R09489, EC 1.3.5.3). Catalysed by menaquinone-dependent protoporphyrinogen oxidase: MU9_775.
(10) Protoporphyrin => Heme. Protoporphyrin + Fe2+ <=> Heme + 2 H+ (R00310, EC 4.98.1.1). Catalysed by protoporphyrin/coproporphyrin ferrochelatase: MU9_3212.

## Cobalamin biosynthesis, cobyrinate a,c-diamide => cobalamin (module M00122, complete in this genome)
(1) Cob(II)yrinate a,c diamide => Adenosyl cobyrinate a,c diamide. 2 ATP + 2 Cob(II)yrinate a,c diamide + [Reduced NADPH---hemoprotein reductase] <=> 2 Triphosphate + 2 Adenosyl cobyrinate a,c diamide + [Oxidized NADPH---hemoprotein reductase] (R12184, EC 2.5.1.17). Catalysed by cob(I)alamin adenosyltransferase: MU9_992.
(2) Adenosyl cobyrinate a,c diamide => Adenosyl cobyrinate hexaamide. Adenosyl cobyrinate a,c diamide + 4 L-Glutamine + 4 ATP + 4 H2O <=> Adenosyl cobyrinate hexaamide + 4 L-Glutamate + 4 Orthophosphate + 4 ADP (R05225, EC 6.3.5.10). Catalysed by adenosylcobyric acid synthase: MU9_999.
(3) Adenosyl cobyrinate hexaamide => Adenosyl cobinamide. ATP + Adenosyl cobyrinate hexaamide + (R)-1-Aminopropan-2-ol <=> ADP + Orthophosphate + Adenosyl cobinamide (R07302, EC 6.3.1.10). Catalysed by adenosylcobinamide-phosphate synthase: MU9_1014.
(4) Adenosyl cobinamide => Adenosyl cobinamide phosphate. Adenosyl cobinamide + ATP <=> Adenosyl cobinamide phosphate + ADP (R05221, EC 2.7.1.156). Catalysed by adenosylcobinamide kinase / adenosylcobinamide-phosphate guanylyltransferase: MU9_998. Alternatively: Adenosyl cobinamide + GTP <=> Adenosyl cobinamide phosphate + GDP (R06558, EC 2.7.1.156). Catalysed by adenosylcobinamide kinase / adenosylcobinamide-phosphate guanylyltransferase: MU9_998.
  Alternative to steps 3-4: Adenosyl cobyrinate hexaamide => Adenosyl cobinamide phosphate. Adenosyl cobyrinate hexaamide + D-1-Aminopropan-2-ol O-phosphate + ATP <=> Adenosyl cobinamide phosphate + ADP + Orthophosphate (R06529, EC 6.3.1.10). Catalysed by adenosylcobinamide-phosphate synthase: MU9_1014.
(5) Adenosyl cobinamide phosphate => Adenosine-GDP-cobinamide. Adenosyl cobinamide phosphate + GTP <=> Adenosine-GDP-cobinamide + Diphosphate (R05222, EC 2.7.7.62). Catalysed by adenosylcobinamide kinase / adenosylcobinamide-phosphate guanylyltransferase: MU9_998.
(6) New starting compound: Dimethylbenzimidazole => N1-(5-Phospho-alpha-D-ribosyl)-5,6-dimethylbenzimidazole. Nicotinate D-ribonucleotide + Dimethylbenzimidazole <=> Nicotinate + N1-(5-Phospho-alpha-D-ribosyl)-5,6-dimethylbenzimidazole + H+ (R04148, EC 2.4.2.21). Catalysed by nicotinate-nucleotide--dimethylbenzimidazole phosphoribosyltransferase: MU9_995.
(7) N1-(5-Phospho-alpha-D-ribosyl)-5,6-dimethylbenzimidazole => alpha-Ribazole. N1-(5-Phospho-alpha-D-ribosyl)-5,6-dimethylbenzimidazole + H2O <=> alpha-Ribazole + Orthophosphate (R04594, EC 3.1.3.73). Catalysed by alpha-ribazole phosphatase: MU9_996.
(8) Adenosine-GDP-cobinamide + alpha-Ribazole => Cobamide coenzyme. Cobamide coenzyme + GMP <=> Adenosine-GDP-cobinamide + alpha-Ribazole (R05223, EC 2.7.8.26). Catalysed by adenosylcobinamide-GDP ribazoletransferase: MU9_997.

## Pimeloyl-ACP biosynthesis, BioC-BioH pathway, malonyl-ACP => pimeloyl-ACP (module M00572, complete in this genome)
(1) Malonyl-[acyl-carrier protein] => Malonyl-[acp] methyl ester. S-Adenosyl-L-methionine + Malonyl-[acyl-carrier protein] <=> S-Adenosyl-L-homocysteine + Malonyl-[acp] methyl ester (R09543, EC 2.1.1.197). Catalysed by malonyl-CoA O-methyltransferase: MU9_1426.
(2) Malonyl-[acp] methyl ester => 3-Ketoglutaryl-[acp] methyl ester. Malonyl-[acp] methyl ester + Malonyl-[acyl-carrier protein] <=> 3-Ketoglutaryl-[acp] methyl ester + CO2 + Acyl-carrier protein (R10115, EC 2.3.1.179, 2.3.1.41). Catalysed by 3-oxoacyl-[acyl-carrier-protein] synthase I: MU9_2586; 3-oxoacyl-[acyl-carrier-protein] synthase II: MU9_2726.
(3) 3-Ketoglutaryl-[acp] methyl ester => 3-Hydroxyglutaryl-[acp] methyl ester. 3-Ketoglutaryl-[acp] methyl ester + NADPH + H+ <=> 3-Hydroxyglutaryl-[acp] methyl ester + NADP+ (R10116, EC 1.1.1.100). Catalysed by 3-oxoacyl-[acyl-carrier protein] reductase: MU9_2728, MU9_2851.
(4) 3-Hydroxyglutaryl-[acp] methyl ester => Enoylglutaryl-[acp] methyl ester. 3-Hydroxyglutaryl-[acp] methyl ester <=> Enoylglutaryl-[acp] methyl ester + H2O (R10117, EC 4.2.1.59). Catalysed by 3-hydroxyacyl-[acyl-carrier-protein] dehydratase: MU9_945.
(5) Enoylglutaryl-[acp] methyl ester => Glutaryl-[acp] methyl ester. Enoylglutaryl-[acp] methyl ester + NADPH + H+ <=> Glutaryl-[acp] methyl ester + NADP+ (R10118, EC 1.3.1.10). Catalysed by enoyl-[acyl-carrier protein] reductase I: MU9_2379.
(6) Glutaryl-[acp] methyl ester => 3-Ketopimeloyl-[acp] methyl ester. Glutaryl-[acp] methyl ester + Malonyl-[acyl-carrier protein] <=> 3-Ketopimeloyl-[acp] methyl ester + CO2 + Acyl-carrier protein (R10119, EC 2.3.1.179, 2.3.1.41). Catalysed by 3-oxoacyl-[acyl-carrier-protein] synthase I: MU9_2586; 3-oxoacyl-[acyl-carrier-protein] synthase II: MU9_2726.
(7) 3-Ketopimeloyl-[acp] methyl ester => 3-Hydroxypimeloyl-[acp] methyl ester. 3-Ketopimeloyl-[acp] methyl ester + NADPH + H+ <=> 3-Hydroxypimeloyl-[acp] methyl ester + NADP+ (R10120, EC 1.1.1.100). Catalysed by 3-oxoacyl-[acyl-carrier protein] reductase: MU9_2728, MU9_2851.
(8) 3-Hydroxypimeloyl-[acp] methyl ester => Enoylpimeloyl-[acp] methyl ester. 3-Hydroxypimeloyl-[acp] methyl ester <=> Enoylpimeloyl-[acp] methyl ester + H2O (R10121, EC 4.2.1.59). Catalysed by 3-hydroxyacyl-[acyl-carrier-protein] dehydratase: MU9_945.
(9) Enoylpimeloyl-[acp] methyl ester => Pimeloyl-[acyl-carrier protein] methyl ester. Enoylpimeloyl-[acp] methyl ester + NADPH + H+ <=> Pimeloyl-[acyl-carrier protein] methyl ester + NADP+ (R10122, EC 1.3.1.10). Catalysed by enoyl-[acyl-carrier protein] reductase I: MU9_2379.
(10) Pimeloyl-[acyl-carrier protein] methyl ester => Pimeloyl-[acyl-carrier protein]. Pimeloyl-[acyl-carrier protein] methyl ester + H2O <=> Pimeloyl-[acyl-carrier protein] + Methanol (R09725, EC 3.1.1.85). Catalysed by pimeloyl-[acyl-carrier protein] methyl ester esterase: MU9_348.

## Riboflavin biosynthesis, plants and bacteria, GTP => riboflavin/FMN/FAD (module M00125, complete in this genome)
(1) GTP => 2,5-Diamino-6-(5-phospho-D-ribosylamino)pyrimidin-4(3H)-one. GTP + 4 H2O <=> Formate + 2,5-Diamino-6-(5-phospho-D-ribosylamino)pyrimidin-4(3H)-one + 2 Orthophosphate (R00425, EC 3.5.4.25). Catalysed by GTP cyclohydrolase II: MU9_2266.
(2) 2,5-Diamino-6-(5-phospho-D-ribosylamino)pyrimidin-4(3H)-one => 5-Amino-6-(5'-phosphoribosylamino)uracil. 2,5-Diamino-6-(5-phospho-D-ribosylamino)pyrimidin-4(3H)-one + H2O <=> 5-Amino-6-(5'-phosphoribosylamino)uracil + Ammonia (R03459, EC 3.5.4.26). Catalysed by diaminohydroxyphosphoribosylaminopyrimidine deaminase / 5-amino-6-(5-phosphoribosylamino)uracil reductase: MU9_3265.
(3) 5-Amino-6-(5'-phosphoribosylamino)uracil => 5-Amino-6-(5'-phospho-D-ribitylamino)uracil. 5-Amino-6-(5'-phospho-D-ribitylamino)uracil + NADP+ <=> 5-Amino-6-(5'-phosphoribosylamino)uracil + NADPH + H+ (R03458, EC 1.1.1.193). Catalysed by diaminohydroxyphosphoribosylaminopyrimidine deaminase / 5-amino-6-(5-phosphoribosylamino)uracil reductase: MU9_3265.
(4) 5-Amino-6-(5'-phospho-D-ribitylamino)uracil => 5-Amino-6-(1-D-ribitylamino)uracil. 5-Amino-6-(5'-phospho-D-ribitylamino)uracil + H2O <=> 5-Amino-6-(1-D-ribitylamino)uracil + Orthophosphate (R07280, EC 3.1.3.104). Catalysed by FMN hydrolase / 5-amino-6-(5-phospho-D-ribitylamino)uracil phosphatase: MU9_233.
(5) New starting compound: D-Ribulose 5-phosphate => L-3,4-Dihydroxybutan-2-one 4-phosphate. D-Ribulose 5-phosphate <=> L-3,4-Dihydroxybutan-2-one 4-phosphate + Formate (R07281, EC 4.1.99.12). Catalysed by 3,4-dihydroxy 2-butanone 4-phosphate synthase: MU9_870.
(6) 5-Amino-6-(1-D-ribitylamino)uracil + L-3,4-Dihydroxybutan-2-one 4-phosphate => 6,7-Dimethyl-8-(D-ribityl)lumazine. 5-Amino-6-(1-D-ribitylamino)uracil + L-3,4-Dihydroxybutan-2-one 4-phosphate <=> 6,7-Dimethyl-8-(D-ribityl)lumazine + 2 H2O + Orthophosphate (R04457, EC 2.5.1.78). Catalysed by 6,7-dimethyl-8-ribityllumazine synthase: MU9_3264.
(7) 6,7-Dimethyl-8-(D-ribityl)lumazine => Riboflavin. 2 6,7-Dimethyl-8-(D-ribityl)lumazine <=> Riboflavin + 5-Amino-6-(1-D-ribitylamino)uracil (R00066, EC 2.5.1.9). Catalysed by riboflavin synthase: MU9_2404.
(8) Riboflavin => FMN. ATP + Riboflavin <=> ADP + FMN (R00549, EC 2.7.1.26). Catalysed by riboflavin kinase / FMN adenylyltransferase: MU9_850.
(9) FMN => FAD. ATP + FMN <=> Diphosphate + FAD (R00161, EC 2.7.7.2). Catalysed by riboflavin kinase / FMN adenylyltransferase: MU9_850.

## Menaquinone biosynthesis, chorismate (+ polyprenyl-PP) => menaquinol (module M00116, complete in this genome)
(1) Chorismate <=> Isochorismate (R01717, EC 5.4.4.2). Catalysed by menaquinone-specific isochorismate synthase: MU9_2543.
(2) Isochorismate => 2-Succinyl-5-enolpyruvyl-6-hydroxy-3-cyclohexene-1-carboxylate. Isochorismate + 2-Oxoglutarate <=> 2-Succinyl-5-enolpyruvyl-6-hydroxy-3-cyclohexene-1-carboxylate + CO2 (R08165, EC 2.2.1.9). Catalysed by 2-succinyl-5-enolpyruvyl-6-hydroxy-3-cyclohexene-1-carboxylate synthase: MU9_2542.
(3) 2-Succinyl-5-enolpyruvyl-6-hydroxy-3-cyclohexene-1-carboxylate => (1R,6R)-6-Hydroxy-2-succinylcyclohexa-2,4-diene-1-carboxylate. 2-Succinyl-5-enolpyruvyl-6-hydroxy-3-cyclohexene-1-carboxylate <=> (1R,6R)-6-Hydroxy-2-succinylcyclohexa-2,4-diene-1-carboxylate + Pyruvate (R08166, EC 4.2.99.20). Catalysed by 2-succinyl-6-hydroxy-2,4-cyclohexadiene-1-carboxylate synthase: MU9_2541.
(4) (1R,6R)-6-Hydroxy-2-succinylcyclohexa-2,4-diene-1-carboxylate => 2-Succinylbenzoate. 2-Succinylbenzoate + H2O <=> (1R,6R)-6-Hydroxy-2-succinylcyclohexa-2,4-diene-1-carboxylate (R04031, EC 4.2.1.113). Catalysed by o-succinylbenzoate synthase: MU9_2539.
(5) 2-Succinylbenzoate => 2-Succinylbenzoyl-CoA. ATP + 2-Succinylbenzoate + CoA <=> AMP + Diphosphate + 2-Succinylbenzoyl-CoA (R04030, EC 6.2.1.26). Catalysed by o-succinylbenzoate---CoA ligase: MU9_2538.
(6) 2-Succinylbenzoyl-CoA => 1,4-Dihydroxy-2-naphthoyl-CoA. 2-Succinylbenzoyl-CoA <=> 1,4-Dihydroxy-2-naphthoyl-CoA + H2O (R07263, EC 4.1.3.36). Catalysed by naphthoate synthase: MU9_2540.
(7) 1,4-Dihydroxy-2-naphthoyl-CoA => 1,4-Dihydroxy-2-naphthoate. 1,4-Dihydroxy-2-naphthoyl-CoA + H2O <=> 1,4-Dihydroxy-2-naphthoate + CoA (R07262, EC 3.1.2.28). Catalysed by 1,4-dihydroxy-2-naphthoyl-CoA hydrolase: MU9_2415.
(8) 1,4-Dihydroxy-2-naphthoate + all-trans-Polyprenyl diphosphate => Demethylmenaquinol. all-trans-Polyprenyl diphosphate + 1,4-Dihydroxy-2-naphthoate <=> Demethylmenaquinol + Diphosphate + CO2 (R10757, EC 2.5.1.74). Catalysed by 1,4-dihydroxy-2-naphthoate polyprenyltransferase: MU9_583.
(9) Demethylmenaquinol => Menaquinol. Demethylmenaquinol + S-Adenosyl-L-methionine <=> Menaquinol + S-Adenosyl-L-homocysteine (R09736, EC 2.1.1.163). Catalysed by demethylmenaquinone methyltransferase / 2-methoxy-6-polyprenyl-1,4-benzoquinol methylase: MU9_760.

## Ubiquinone biosynthesis, prokaryotes, chorismate (+ polyprenyl-PP) => ubiquinol (module M00117, complete in this genome)
(1) Chorismate <=> 4-Hydroxybenzoate. 4-Hydroxybenzoate + Pyruvate <=> Chorismate (R01302, EC 4.1.3.40). Catalysed by chorismate lyase: MU9_725.
(2) 4-Hydroxybenzoate + all-trans-Polyprenyl diphosphate => 4-Hydroxy-3-polyprenylbenzoate. all-trans-Polyprenyl diphosphate + 4-Hydroxybenzoate <=> 4-Hydroxy-3-polyprenylbenzoate + Diphosphate (R05000, EC 2.5.1.39). Catalysed by 4-hydroxybenzoate polyprenyltransferase: MU9_726.
(3) 4-Hydroxy-3-polyprenylbenzoate => 2-Polyprenylphenol. 2-Polyprenylphenol + CO2 <=> 4-Hydroxy-3-polyprenylbenzoate (R04985, EC 4.1.1.98). Catalysed by 4-hydroxy-3-polyprenylbenzoate decarboxylase: MU9_768; flavin prenyltransferase: MU9_2571.
(4) 2-Polyprenylphenol => 2-Polyprenyl-6-hydroxyphenol. 2-Polyprenylphenol + NADPH + H+ + Oxygen <=> 2-Polyprenyl-6-hydroxyphenol + NADP+ + H2O (R08768, EC 1.14.13.240). Catalysed by 2-polyprenylphenol 6-hydroxylase: MU9_3020.
(5) 2-Polyprenyl-6-hydroxyphenol => 2-Polyprenyl-6-methoxyphenol. 2-Polyprenyl-6-hydroxyphenol + S-Adenosyl-L-methionine <=> 2-Polyprenyl-6-methoxyphenol + S-Adenosyl-L-homocysteine (R08769, EC 2.1.1.222). Catalysed by 2-polyprenyl-6-hydroxyphenyl methylase / 3-demethylubiquinone-9 3-methyltransferase: MU9_1842.
(6) 2-Polyprenyl-6-methoxyphenol => 2-Methoxy-6-all-trans-polyprenyl-1,4-benzoquinol. 2-Polyprenyl-6-methoxyphenol + Oxygen <=> 2-Methoxy-6-all-trans-polyprenyl-1,4-benzoquinol + H2O (R12658, EC 1.14.13.-). Catalysed by 2-octaprenyl-6-methoxyphenol hydroxylase: MU9_3021.
(7) 2-Methoxy-6-all-trans-polyprenyl-1,4-benzoquinol => 5-Methoxy-2-methyl-3-(all-trans-polyprenyl)benzene-1,4-diol. S-Adenosyl-L-methionine + 2-Methoxy-6-all-trans-polyprenyl-1,4-benzoquinol <=> S-Adenosyl-L-homocysteine + 5-Methoxy-2-methyl-3-(all-trans-polyprenyl)benzene-1,4-diol (R09737, EC 2.1.1.201). Catalysed by demethylmenaquinone methyltransferase / 2-methoxy-6-polyprenyl-1,4-benzoquinol methylase: MU9_760.
(8) 5-Methoxy-2-methyl-3-(all-trans-polyprenyl)benzene-1,4-diol => 3-Demethylubiquinol. 5-Methoxy-2-methyl-3-(all-trans-polyprenyl)benzene-1,4-diol + Reduced acceptor + Oxygen <=> 3-Demethylubiquinol + Acceptor + H2O (R12067, EC 1.14.99.60). Catalysed by 3-demethoxyubiquinol 3-hydroxylase: MU9_1363.
(9) 3-Demethylubiquinol => Ubiquinol. S-Adenosyl-L-methionine + 3-Demethylubiquinol <=> S-Adenosyl-L-homocysteine + Ubiquinol (R12657, EC 2.1.1.64). Catalysed by 2-polyprenyl-6-hydroxyphenyl methylase / 3-demethylubiquinone-9 3-methyltransferase: MU9_1842.

## Tetrahydrofolate biosynthesis, GTP => THF (module M00126, complete in this genome)
(1) GTP => Formamidopyrimidine nucleoside triphosphate. GTP + H2O <=> Formamidopyrimidine nucleoside triphosphate (R00428, EC 3.5.4.16). Catalysed by GTP cyclohydrolase IA: MU9_1461.
(2) Formamidopyrimidine nucleoside triphosphate => 2,5-Diaminopyrimidine nucleoside triphosphate. Formamidopyrimidine nucleoside triphosphate + H2O <=> 2,5-Diaminopyrimidine nucleoside triphosphate + Formate (R05046, EC 3.5.4.16). Catalysed by GTP cyclohydrolase IA: MU9_1461.
(3) 2,5-Diaminopyrimidine nucleoside triphosphate <=> 2,5-Diamino-6-(5'-triphosphoryl-3',4'-trihydroxy-2'-oxopentyl)-amino-4-oxopyrimidine (R05048, EC 3.5.4.16). Catalysed by GTP cyclohydrolase IA: MU9_1461.
(4) 2,5-Diamino-6-(5'-triphosphoryl-3',4'-trihydroxy-2'-oxopentyl)-amino-4-oxopyrimidine => 7,8-Dihydroneopterin 3'-triphosphate. 7,8-Dihydroneopterin 3'-triphosphate + H2O <=> 2,5-Diamino-6-(5'-triphosphoryl-3',4'-trihydroxy-2'-oxopentyl)-amino-4-oxopyrimidine (R04639, EC 3.5.4.16). Catalysed by GTP cyclohydrolase IA: MU9_1461.
(5) 7,8-Dihydroneopterin 3'-triphosphate => Dihydroneopterin phosphate. 7,8-Dihydroneopterin 3'-triphosphate + H2O <=> Dihydroneopterin phosphate + Diphosphate (R04638, EC 3.6.1.67). Catalysed by dihydroneopterin triphosphate diphosphatase: MU9_2014.
(6) Dihydroneopterin phosphate => 7,8-Dihydroneopterin. Reaction R04621. No gene is listed for this step.
  Alternative to steps 5-6: 7,8-Dihydroneopterin 3'-triphosphate => 7,8-Dihydroneopterin. 7,8-Dihydroneopterin 3'-triphosphate + 3 H2O <=> 7,8-Dihydroneopterin + 3 Orthophosphate (R04620, EC 3.1.3.1). Catalysed by alkaline phosphatase: MU9_782.
(7) 7,8-Dihydroneopterin => 6-(Hydroxymethyl)-7,8-dihydropterin. 7,8-Dihydroneopterin <=> Glycolaldehyde + 6-(Hydroxymethyl)-7,8-dihydropterin (R03504, EC 4.1.2.25). Catalysed by 7,8-dihydroneopterin aldolase/epimerase/oxygenase: MU9_3290.
(8) 6-(Hydroxymethyl)-7,8-dihydropterin => 6-Hydroxymethyl-7,8-dihydropterin diphosphate. ATP + 6-(Hydroxymethyl)-7,8-dihydropterin <=> AMP + 6-Hydroxymethyl-7,8-dihydropterin diphosphate (R03503, EC 2.7.6.3). Catalysed by 2-amino-4-hydroxy-6-hydroxymethyldihydropteridine diphosphokinase: MU9_1127.
(9) From the product of step 7: 6-(Hydroxymethyl)-7,8-dihydropterin => Dihydropteroate. 6-(Hydroxymethyl)-7,8-dihydropterin + 4-Aminobenzoate <=> Dihydropteroate + H2O (R03066, EC 2.5.1.15). Catalysed by dihydropteroate synthase: MU9_179.
(10) From the product of step 8: 6-Hydroxymethyl-7,8-dihydropterin diphosphate => Dihydropteroate. 6-Hydroxymethyl-7,8-dihydropterin diphosphate + 4-Aminobenzoate <=> Diphosphate + Dihydropteroate (R03067, EC 2.5.1.15). Catalysed by dihydropteroate synthase: MU9_179.
(11) Dihydropteroate => Dihydrofolate. ATP + Dihydropteroate + L-Glutamate <=> ADP + Orthophosphate + Dihydrofolate (R02237, EC 6.3.2.12, 6.3.2.17). Catalysed by dihydrofolate synthase / folylpolyglutamate synthase: MU9_2575.
(12) Dihydrofolate <=> Tetrahydrofolate. Tetrahydrofolate + NAD+ <=> Dihydrofolate + NADH + H+ (R00936, EC 1.5.1.3). Catalysed by dihydrofolate reductase: MU9_885. Alternatively: Tetrahydrofolate + NADP+ <=> Dihydrofolate + NADPH + H+ (R00939, EC 1.5.1.3). Catalysed by dihydrofolate reductase: MU9_885.

## Thiamine biosynthesis, prokaryotes, AIR (+ DXP/tyrosine) => TMP/TPP (module M00127, complete in this genome)
(1) Sulfur-carrier protein => Adenylyl-[sulfur-carrier protein]. Sulfur-carrier protein + ATP <=> Adenylyl-[sulfur-carrier protein] + Diphosphate (R07459, EC 2.7.7.73). Catalysed by sulfur carrier protein ThiS adenylyltransferase: MU9_699.
(2) Adenylyl-[sulfur-carrier protein] => Thiocarboxy-[sulfur-carrier protein]. [Enzyme]-S-sulfanylcysteine + Adenylyl-[sulfur-carrier protein] + Reduced acceptor <=> AMP + Thiocarboxy-[sulfur-carrier protein] + [Enzyme]-cysteine + Acceptor (R07461, EC 2.8.1.4). Catalysed by tRNA uracil 4-sulfurtransferase: MU9_3258.
(3) New starting compound: L-Tyrosine => Iminoglycine. L-Tyrosine + S-Adenosyl-L-methionine + Reduced acceptor <=> Iminoglycine + 4-Cresol + 5'-Deoxyadenosine + L-Methionine + Acceptor (R10246, EC 4.1.99.19). Catalysed by 2-iminoacetate synthase: MU9_696.
(4) 1-Deoxy-D-xylulose 5-phosphate + Iminoglycine + Thiocarboxy-[sulfur-carrier protein] => 2-[(2R,5Z)-2-Carboxy-4-methylthiazol-5(2H)-ylidene]ethyl phosphate. 1-Deoxy-D-xylulose 5-phosphate + Iminoglycine + Thiocarboxy-[sulfur-carrier protein] <=> 2-[(2R,5Z)-2-Carboxy-4-methylthiazol-5(2H)-ylidene]ethyl phosphate + Sulfur-carrier protein + 2 H2O (R10247, EC 2.8.1.10). Catalysed by thiazole synthase: MU9_697.
(5) 2-[(2R,5Z)-2-Carboxy-4-methylthiazol-5(2H)-ylidene]ethyl phosphate => 2-(2-Carboxy-4-methylthiazol-5-yl)ethyl phosphate. Reaction R09977. No gene is listed for this step.
(6) New starting compound: Aminoimidazole ribotide => 4-Amino-2-methyl-5-(phosphooxymethyl)pyrimidine. Aminoimidazole ribotide + S-Adenosyl-L-methionine <=> 4-Amino-2-methyl-5-(phosphooxymethyl)pyrimidine + 5'-Deoxyadenosine + L-Methionine + Formate + CO (R03472, EC 4.1.99.17). Catalysed by phosphomethylpyrimidine synthase: MU9_701.
(7) 4-Amino-2-methyl-5-(phosphooxymethyl)pyrimidine => 4-Amino-5-hydroxymethyl-2-methylpyrimidine diphosphate. ATP + 4-Amino-2-methyl-5-(phosphooxymethyl)pyrimidine <=> ADP + 4-Amino-5-hydroxymethyl-2-methylpyrimidine diphosphate (R04509, EC 2.7.4.7). Catalysed by hydroxymethylpyrimidine/phosphomethylpyrimidine kinase: MU9_2521.
(8) 4-Amino-5-hydroxymethyl-2-methylpyrimidine diphosphate + 2-(2-Carboxy-4-methylthiazol-5-yl)ethyl phosphate => Thiamin monophosphate. 4-Amino-5-hydroxymethyl-2-methylpyrimidine diphosphate + 2-(2-Carboxy-4-methylthiazol-5-yl)ethyl phosphate <=> Thiamin monophosphate + Diphosphate + CO2 (R10712, EC 2.5.1.3). Catalysed by thiamine-phosphate pyrophosphorylase: MU9_700.
(9) Thiamin monophosphate => Thiamin diphosphate. ATP + Thiamin monophosphate <=> ADP + Thiamin diphosphate (R00617, EC 2.7.4.16). Catalysed by thiamine-monophosphate kinase: MU9_3262.

## Ubiquinone biosynthesis, O2-independent, prokaryotes, chorismate (+ polyprenyl-PP) => ubiquinol (module M00989, complete in this genome)
(1) Chorismate <=> 4-Hydroxybenzoate. Reaction R01302 (MU9_725), as in step 1 of module M00117.
(2) 4-Hydroxybenzoate + all-trans-Polyprenyl diphosphate => 4-Hydroxy-3-polyprenylbenzoate. Reaction R05000 (MU9_726), as in step 2 of module M00117.
(3) 4-Hydroxy-3-polyprenylbenzoate => 2-Polyprenylphenol. Reaction R04985 (MU9_768, MU9_2571), as in step 3 of module M00117.
(4) 2-Polyprenylphenol => 2-Polyprenyl-6-hydroxyphenol. 2-Polyprenylphenol + Prephenate + Acceptor <=> 2-Polyprenyl-6-hydroxyphenol + Phenylpyruvate + CO2 + Reduced acceptor (R13439, EC 1.97.1.15). Catalysed by 2-(all-trans-polyprenyl)phenol 6-hydroxylase (prephenate) UbiU: MU9_160; 2-(all-trans-polyprenyl)phenol 6-hydroxylase (prephenate) UbiV: MU9_161.
(5) 2-Polyprenyl-6-hydroxyphenol => 2-Polyprenyl-6-methoxyphenol. Reaction R08769 (MU9_1842), as in step 5 of module M00117.
(6) 2-Polyprenyl-6-methoxyphenol => 2-Methoxy-6-all-trans-polyprenyl-1,4-benzoquinol. 2-Polyprenyl-6-methoxyphenol + Prephenate + Acceptor <=> 2-Methoxy-6-all-trans-polyprenyl-1,4-benzoquinol + Phenylpyruvate + CO2 + Reduced acceptor (R13440, EC 1.97.1.15). Catalysed by 2-(all-trans-polyprenyl)phenol 6-hydroxylase (prephenate) UbiU: MU9_160; 2-(all-trans-polyprenyl)phenol 6-hydroxylase (prephenate) UbiV: MU9_161.
(7) 2-Methoxy-6-all-trans-polyprenyl-1,4-benzoquinol => 5-Methoxy-2-methyl-3-(all-trans-polyprenyl)benzene-1,4-diol. Reaction R09737 (MU9_760), as in step 7 of module M00117.
(8) 5-Methoxy-2-methyl-3-(all-trans-polyprenyl)benzene-1,4-diol => 3-Demethylubiquinol. 5-Methoxy-2-methyl-3-(all-trans-polyprenyl)benzene-1,4-diol + Prephenate + Acceptor <=> 3-Demethylubiquinol + Phenylpyruvate + CO2 + Reduced acceptor (R13441, EC 1.97.1.15). Catalysed by 2-(all-trans-polyprenyl)phenol 6-hydroxylase (prephenate) UbiU: MU9_160; 2-(all-trans-polyprenyl)phenol 6-hydroxylase (prephenate) UbiV: MU9_161.
(9) 3-Demethylubiquinol => Ubiquinol. Reaction R12657 (MU9_1842), as in step 9 of module M00117.

## Pyridoxal phosphate biosynthesis, erythrose-4P => pyridoxal-P (module M00124, complete in this genome)
(1) D-Erythrose 4-phosphate <=> 4-Phospho-D-erythronate. D-Erythrose 4-phosphate + NAD+ + H2O <=> 4-Phospho-D-erythronate + NADH + H+ (R01825, EC 1.2.1.72). Catalysed by D-erythrose 4-phosphate dehydrogenase: MU9_1173.
(2) 4-Phospho-D-erythronate <=> 2-Oxo-3-hydroxy-4-phosphobutanoate. 4-Phospho-D-erythronate + NAD+ <=> 2-Oxo-3-hydroxy-4-phosphobutanoate + NADH + H+ (R04210, EC 1.1.1.290). Catalysed by erythronate-4-phosphate dehydrogenase: MU9_2580.
(3) 2-Oxo-3-hydroxy-4-phosphobutanoate <=> O-Phospho-4-hydroxy-L-threonine. O-Phospho-4-hydroxy-L-threonine + 2-Oxoglutarate <=> 2-Oxo-3-hydroxy-4-phosphobutanoate + L-Glutamate (R05085, EC 2.6.1.52). Catalysed by phosphoserine aminotransferase: MU9_1530.
